EMBL GEMs Cutibacterium granulosum DSM 20700: Histidine metabolism
Organism: Cutibacterium granulosum DSM 20700
16 reactions and 19 genes.
The model file names no subsystems; reactions are grouped by the subsystem or pathway that their identifiers have in BiGG, VMH, KEGG or MetaCyc, so a group may be only a fragment of its pathway.

reaction | equation | compartment | EC | gene rule | PMID
ALLTAHr: Allantoate amidinohydrolase  reversible | Allantoate + H2O <=> (-)-Ureidoglycolate + Urea | cytosol | 3.5.3.4 | WP_021103163.1 | -
PRPPS: Phosphoribosylpyrophosphate synthetase | ATP + Alpha-D-Ribose 5-phosphate <=> AMP + H+ + 5-Phospho-alpha-D-ribose 1-diphosphate | cytosol | 2.7.6.1 | TPCG7_RS01920 | -
ATPPRT: ATP phosphoribosyltransferase | ATP + 5-Phospho-alpha-D-ribose 1-diphosphate => Diphosphate + 1-(5-Phosphoribosyl)-ATP | cytosol | 2.4.2.17 | WP_021106117.1 | -
PRATPP: Phosphoribosyl-ATP pyrophosphatase | H2O + 1-(5-Phosphoribosyl)-ATP => H+ + Diphosphate + 1-(5-Phosphoribosyl)-AMP | cytosol | 3.6.1.31 | WP_021104714.1 | -
PRAMPC: Phosphoribosyl-AMP cyclohydrolase | H2O + 1-(5-Phosphoribosyl)-AMP => 1-(5-Phosphoribosyl)-5-[(5-phosphoribosylamino)methylideneamino]imidazole-4-carboxamide | cytosol | 3.5.4.19 | WP_021103376.1 | -
PRMICI: 1-(5-phosphoribosyl)-5-[(5-phosphoribosylamino)methylideneamino)imidazole-4-carboxamide isomerase | 1-(5-Phosphoribosyl)-5-[(5-phosphoribosylamino)methylideneamino]imidazole-4-carboxamide <=> 5-[(5-phospho-1-deoxyribulos-1-ylamino)methylideneamino]-1-(5-phosphoribosyl)imidazole-4-carboxamide | cytosol | 5.3.1.16 | WP_051167158.1 | -
IG3PS: Imidazole-glycerol-3-phosphate synthase | L-Glutamine + 5-[(5-phospho-1-deoxyribulos-1-ylamino)methylideneamino]-1-(5-phosphoribosyl)imidazole-4-carboxamide => 5-Amino-1-(5-Phospho-D-ribosyl)imidazole-4-carboxamide + D-erythro-1-(Imidazol-4-yl)glycerol 3-phosphate + L-Glutamate + H+ | cytosol | 4.1.3.- | WP_021103510.1 | -
IGPDH: Imidazoleglycerol-phosphate dehydratase | D-erythro-1-(Imidazol-4-yl)glycerol 3-phosphate => H2O + 3-(Imidazol-4-yl)-2-oxopropyl phosphate | cytosol | 4.2.1.19 | WP_021103368.1 | -
HSTPT: Histidinol-phosphate transaminase | L-Glutamate + 3-(Imidazol-4-yl)-2-oxopropyl phosphate => 2-Oxoglutarate + L-Histidinol phosphate | cytosol | 2.6.1.9 | WP_021103369.1 or WP_021103662.1 or WP_081672566.1 | -
HISTP: Histidinol-phosphatase | H2O + L-Histidinol phosphate => L-Histidinol + Phosphate | cytosol | 3.1.3.15 | WP_021103440.1 | -
HISTD: Histidinol dehydrogenase | H2O + L-Histidinol + 2 NAD+ => 3 H+ + L-Histidine + 2 NADH | cytosol | 1.1.1.23 | WP_021103370.1 | -
HISDr: Histidase r | L-Histidine => Ammonium + Urocanate | cytosol | 4.3.1.3 | WP_021103160.1 or WP_021103979.1 | -
URCN: Urocanase | H2O + Urocanate => 4-Imidazolone-5-propanoate | cytosol | 4.2.1.49 | WP_021103989.1 | -
IZPN: Imidazolonepropionase | H2O + 4-Imidazolone-5-propanoate => H+ + N-Formimidoyl-L-glutamate | cytosol | 3.5.2.7 | WP_021103161.1 or WP_081672482.1 | -
FORGLUIH | 2 H+ + H2O + N-Formimidoyl-L-glutamate => Ammonia + N-Formyl-L-glutamate | cytosol | 3.5.3.13 | WP_021103162.1 | -
NFORGLUAH: N-Formyl-L-glutamate amidohydrolase | H2O + N-Formyl-L-glutamate => Formate + L-Glutamate + 2 H+ | cytosol | 3.5.1.68 | - | -